AGORA2 Staphylococcus aureus subsp aureus 21283: Lysine metabolism
Organism: Staphylococcus aureus subsp aureus 21283
8 reactions and 10 genes.

- L-Aspartate 4-semialdehyde + Pyruvate <-> 4-hydroxy-tetrahydrodipicolinate + Water + proton in the cytosol. 4-hydroxy-tetrahydrodipicolinate synthase, encoded by 904754.3.1694.peg.
- 4-hydroxy-tetrahydrodipicolinate + proton + Nicotinamide adenine dinucleotide - reduced <-> Water + Nicotinamide adenine dinucleotide + 2,3,4,5-Tetrahydrodipicolinate in the cytosol. 4-hydroxy-tetrahydrodipicolinate reductase, encoded by 904754.3.1693.peg.
- L-glutamate + Water + proton + 2,3,4,5-Tetrahydrodipicolinate -> LL-2,6-Diaminoheptanedioate + 2-Oxoglutarate in the cytosol. L,L-diaminopimelate aminotransferase (irreversible), encoded by 904754.3.1692.peg.
- LL-2,6-Diaminoheptanedioate <-> meso-2,6-Diaminoheptanedioate in the cytosol. diaminopimelate epimerase (EC 5.1.1.7), encoded by SA21283_RS12455.
- meso-2,6-Diaminoheptanedioate + proton -> Carbon dioxide + L-lysine in the cytosol. diaminopimelate decarboxylase (EC 4.1.1.20), encoded by 904754.3.2451_21.peg.
- proton + L-lysine -> 1,5-Diaminopentane + Carbon dioxide in the cytosol. lysine decarboxylase (EC 4.1.1.18), encoded by SA21283_RS12590.
- 2-Oxoglutarate + N6-Acetyl-LL-2,6-diaminoheptanedioate <-> N Acetyl L 2 amino 6 oxopimelate + L-glutamate in the cytosol. Acetyl-L,L-diaminopimelate aminotransferase (EC 2.6.1.-), encoded by 904754.3.1691.peg or 904754.3.1863.peg or 904754.3.322.peg.
- Water + N6-Acetyl-LL-2,6-diaminoheptanedioate -> LL-2,6-Diaminoheptanedioate + Acetate in the cytosol. N-acetyl-L,L-diaminopimelate deacetylase irreversible, encoded by 904754.3.1690_18.peg.

Genes: 904754.3.1692.peg, 904754.3.1693.peg, 904754.3.1694.peg, 904754.3.1691.peg, 904754.3.1863.peg, 904754.3.322.peg, 904754.3.1690_18.peg, 904754.3.2451_21.peg, SA21283_RS12455, SA21283_RS12590